One subsystem of AGORA2 Yersinia enterocolitica subsp palearctica 556 8265, a genome-scale metabolic model of Yersinia enterocolitica subsp palearctica 556 8265, version 2.01: 18 reactions and 18 genes.

- Acetyl-CoA + Butanoyl-CoA <-> 3-Oxohexanoyl-CoA + CoA in the cytosol. acetyl-CoA C-acyltransferase (butanoyl-CoA) (r) (EC 2.3.1.16), encoded by (YEPF_RS02000 or YEPF_RS13030) or (YEPF_RS02000 or YEPF_RS13030).
- Acetyl-CoA + Hexanoyl-CoA (n-C6:0CoA) <-> 3-Oxooctanoyl-CoA + CoA in the cytosol. acetyl-CoA C-acyltransferase (hexanoyl-CoA) (r) (EC 2.3.1.16), encoded by YEPF_RS13030 or YEPF_RS02000.
- Acetyl-CoA + Octanoyl-CoA (n-C8:0CoA) <-> 3-Oxodecanoyl-CoA + CoA in the cytosol. acetyl-CoA C-acyltransferase (octanoyl-CoA) (r) (EC 2.3.1.16), encoded by YEPF_RS13030 or YEPF_RS02000.
- Acetyl-CoA + Decanoyl-CoA (n-C10:0CoA) <-> 3-Oxododecanoyl-CoA + CoA in the cytosol. acetyl-CoA C-acyltransferase (decanoyl-CoA) (r) (EC 2.3.1.16), encoded by YEPF_RS02000 or YEPF_RS13030.
- Acetyl-CoA + Dodecanoyl-CoA (n-C12:0CoA) <-> 3-Oxotetradecanoyl-CoA + CoA in the cytosol. acetyl-CoA C-acyltransferase (dodecanoyl-CoA) (r) (EC 2.3.1.16), encoded by YEPF_RS02000 or YEPF_RS13030.
- Acetyl-CoA + Tetradecanoyl-CoA (n-C14:0CoA) <-> 3-oxopalmitoyl-CoA(4-) + CoA in the cytosol. acetyl-CoA C-acyltransferase (tetradecanoyl-CoA) (r) (EC 2.3.1.16), encoded by YEPF_RS13030 or YEPF_RS02000.
- H2O + O-Acylcarnitine <-> R total + L-Carnitine + H+ in the cytosol. O-Acylcarnitine acylhydrolase, encoded by WP_005179695.1 or WP_005162536.1 or YEPF_RS17150.
- cis,cis-11,14-eicosadienoyl-CoA + H2O -> CoA + Cis,Cis-11,14-Eicosadienoic Acid + H+ in the cytosol. Acylcoa Hydrolase, Cis, Cis-11, 14-Eicosadienoyl Coenzyme A, encoded by YEPF_RS16705 or WP_005162254.1.
- (13Z,16Z)-Docosadi-13,16-enoyl-CoA + H2O <-> CoA + 13,16-Docosadienoic acid + 2 H+ in the cytosol. (13Z,16Z)-Docosadi-13,16-enoyl-CoA hydrolase, encoded by YEPF_RS16705 or WP_005162254.1.
- H2O + Octanoyl-ACP (n-C8:0ACP) -> acyl carrier protein + H+ + octanoate (n-C8:0) in the cytosol. fatty-acyl-ACP hydrolase (EC 3.1.2.21), encoded by WP_005162254.1 or YEPF_RS16705.
- acyl carrier protein + Acetyl-CoA <-> Acetyl-ACP + CoA in the cytosol. Acetyl Coenzyme A Acp Transacylase (EC 2.3.1.38), encoded by (YEPF_RS09305 and (YEPF_RS04675 or YEPF_RS14430 or YEPF_RS09325)) or WP_005160133.1.
- Decanoyl-ACP (n-C10:0ACP) + H2O <-> acyl carrier protein + caprate + H+ in the cytosol. fatty-acyl-ACP hydrolase, encoded by WP_005162254.1 or YEPF_RS16705.
- acyl carrier protein + Malonyl-CoA <-> CoA + Malonyl-[acyl-carrier protein] in the cytosol. Malonyl Coenzyme A-Acp Transacylase (EC 2.3.1.85), encoded by WP_005157943.1 or YEPF_RS09310.
- (S)-3-Hydroxyacyl-CoA + NAD+ <-> 3-Oxoacyl-CoA + H+ + NADH in the cytosol. (3S)-3-Hydroxyacyl-CoA:NAD+ oxidoreductase, encoded by YEPF_RS13035 or YEPF_RS02005.
- clupanodonyl CoA + H2O -> clupanodonic acid + CoA + H+ in the cytosol. Palmitoyl Coenzyme A Hydrolase (EC 3.1.2.2), encoded by YEPF_RS16705 or WP_005162254.1.
- 11Z,14Z,17Z-Eicosatrienoyl Coenzyme A + H2O -> 11,14,17-Eicosatrienoic acid + CoA + H+ in the cytosol. Palmitoyl Coenzyme A Hydrolase (EC 3.1.2.2), encoded by YEPF_RS16705 or WP_005162254.1.
- adrenyl coenzyme A + H2O -> adrenic acid + CoA + H+ in the cytosol. Palmitoyl Coenzyme A Hydrolase (EC 3.1.2.2), encoded by YEPF_RS16705 or WP_005162254.1.
- O2 + Palmitoyl-CoA (n-C16:0CoA) + All-trans-Retinol -> Retinyl Palmitate + CoA + H2O in the cytosol. Palmitoyl-CoA:retinol O-acyltransferase, encoded by WP_005159185.1 or YEPF_RS13305.

Subsystem: Fatty acid oxidation